Primary bile acid biosynthesis in Stanieria cyanosphaera (strain ATCC 29371 / PCC 7437)
Subsystem of Path2Models BMID000000142565, a genome-scale metabolic model of Stanieria cyanosphaera (strain ATCC 29371 / PCC 7437). It holds 2 reactions and 1 gene.
The model assigns no subsystems; reactions are grouped by the KEGG pathway of their KEGG reaction, so a group may be only a fragment of its pathway. Arrows are two-way because the pipeline did not curate directions.

1. Glycocholate amidohydrolase (MNXR5927_i), EC 3.5.1.24
   glycocholate + H2O <=> glycine + cholate  (intracellular)
   Genes: Sta7437_1908

2. Taurocholate amidohydrolase (MNXR35763_i), EC 3.5.1.24
   H2O + Taurocholate <=> taurine + cholate  (intracellular)
   Genes: Sta7437_1908